2-Oxocarboxylic acid metabolism - Listeria monocytogenes SLCC2372 (serotype 1/2c)
KEGG pathway lmx01210
Organism: Listeria monocytogenes SLCC2372 (serotype 1/2c) (Prokaryotes > Bacteria > Bacilli > Listeria)
Genes are placed on KEGG's reference pathway by orthology. The organism may not use every step.
Class: Pathway map

2-Oxocarboxylic acids, also called 2-oxo acids and alpha-keto acids, are the most elementary set of metabolites that includes pyruvate (2-oxopropanoate), 2-oxobutanoate, oxaloacetate (2-oxosuccinate) and 2-oxoglutarate. This diagram illustrates the architecture of chain extension and modification reaction modules for 2-oxocarboxylic acids. The chain extension module RM001 is a tricarboxylic pathway where acetyl-CoA derived carbon is used to extend the chain length by one. The chain modification modules RM002 (including RM032) and RM033, together with a reductive amination step (RC00006 or RC00036), generate basic and branched-chain amino acids, respectively. The modification module RM030 is used in the biosynthesis of glucosinolates, a class of plant secondary metabolites, for conversion to oxime followed by addition of thio-glucose moiety. Furthermore, the chain extension from 2-oxoadipate to 2-oxosuberate is followed by coenzyme B biosynthesis in methonogenic archaea.

Valine/isoleucine biosynthesis, pyruvate => valine / 2-oxobutanoate => isoleucine (module M00019, complete in this genome):
Step 1: Pyruvate => (S)-2-Acetolactate. (S)-2-Acetolactate + CO2 <=> 2 Pyruvate (R00226, EC 2.2.1.6). Catalysed by acetolactate synthase I/II/III large subunit: ilvB (LMOSLCC2372_2050), alsS (LMOSLCC2372_2073); acetolactate synthase I/III small subunit: ilvN (LMOSLCC2372_2051).
Step 2: (S)-2-Acetolactate <=> 3-Hydroxy-3-methyl-2-oxobutanoic acid (R05071, EC 1.1.1.86). Catalysed by ketol-acid reductoisomerase: ilvC (LMOSLCC2372_2052).
Step 3: 3-Hydroxy-3-methyl-2-oxobutanoic acid => (R)-2,3-Dihydroxy-3-methylbutanoate. (R)-2,3-Dihydroxy-3-methylbutanoate + NADP+ <=> 3-Hydroxy-3-methyl-2-oxobutanoic acid + NADPH + H+ (R04440, EC 1.1.1.86). Catalysed by ketol-acid reductoisomerase: ilvC.
- Alternative to steps 2-3: (S)-2-Acetolactate => (R)-2,3-Dihydroxy-3-methylbutanoate. (R)-2,3-Dihydroxy-3-methylbutanoate + NADP+ <=> (S)-2-Acetolactate + NADPH + H+ (R04439, EC 1.1.1.86). Catalysed by ketol-acid reductoisomerase: ilvC.
Step 4: (R)-2,3-Dihydroxy-3-methylbutanoate => 3-Methyl-2-oxobutanoic acid. (R)-2,3-Dihydroxy-3-methylbutanoate <=> 3-Methyl-2-oxobutanoic acid + H2O (R04441, EC 4.2.1.9). Catalysed by dihydroxy-acid dehydratase: ilvD (LMOSLCC2372_2049).
Step 5: 3-Methyl-2-oxobutanoic acid <=> L-Valine. L-Valine + 2-Oxoglutarate <=> 3-Methyl-2-oxobutanoic acid + L-Glutamate (R01214, EC 2.6.1.42). Catalysed by branched-chain amino acid aminotransferase: ilvE (LMOSLCC2372_0992).
Step 6: New starting compound: 2-Oxobutanoate => (S)-2-Aceto-2-hydroxybutanoate. Pyruvate + 2-Oxobutanoate <=> (S)-2-Aceto-2-hydroxybutanoate + CO2 (R08648, EC 2.2.1.6). Catalysed by acetolactate synthase I/II/III large subunit: ilvB, alsS; acetolactate synthase I/III small subunit: ilvN.
Step 7: (S)-2-Aceto-2-hydroxybutanoate <=> (R)-3-Hydroxy-3-methyl-2-oxopentanoate (R05069, EC 1.1.1.86). Catalysed by ketol-acid reductoisomerase: ilvC.
Step 8: (R)-3-Hydroxy-3-methyl-2-oxopentanoate => (R)-2,3-Dihydroxy-3-methylpentanoate. (R)-2,3-Dihydroxy-3-methylpentanoate + NADP+ <=> (R)-3-Hydroxy-3-methyl-2-oxopentanoate + NADPH + H+ (R05068, EC 1.1.1.86). Catalysed by ketol-acid reductoisomerase: ilvC.
Step 9: (R)-2,3-Dihydroxy-3-methylpentanoate => (S)-3-Methyl-2-oxopentanoic acid. (R)-2,3-Dihydroxy-3-methylpentanoate <=> (S)-3-Methyl-2-oxopentanoic acid + H2O (R05070, EC 4.2.1.9). Catalysed by dihydroxy-acid dehydratase: ilvD.
Step 10: (S)-3-Methyl-2-oxopentanoic acid <=> L-Isoleucine. L-Isoleucine + 2-Oxoglutarate <=> (S)-3-Methyl-2-oxopentanoic acid + L-Glutamate (R02199, EC 2.6.1.42). Catalysed by branched-chain amino acid aminotransferase: ilvE.

Citrate cycle, first carbon oxidation, oxaloacetate => 2-oxoglutarate (module M00010, complete in this genome):
Step 1: Oxaloacetate + Acetyl-CoA => Citrate. Citrate + CoA <=> Acetyl-CoA + H2O + Oxaloacetate (R00351, EC 2.3.3.1, 2.3.3.5). Catalysed by citrate synthase: citZ (LMOSLCC2372_1630).
Step 2: Citrate => Isocitrate. Citrate <=> cis-Aconitate + H2O (R01325, EC 4.2.1.3). Catalysed by aconitate hydratase: acnA (LMOSLCC2372_1707). Then: Isocitrate <=> cis-Aconitate + H2O (R01900, EC 4.2.1.3). Catalysed by aconitate hydratase: acnA. Alternatively: Citrate <=> Isocitrate (R01324, EC 4.2.1.3). Catalysed by aconitate hydratase: acnA.
Step 3: Isocitrate => 2-Oxoglutarate. Isocitrate + NADP+ <=> Oxalosuccinate + NADPH + H+ (R01899, EC 1.1.1.42). Catalysed by isocitrate dehydrogenase: citC (LMOSLCC2372_1629). Then: Oxalosuccinate <=> 2-Oxoglutarate + CO2 (R00268, EC 1.1.1.42). Catalysed by isocitrate dehydrogenase: citC. Alternatively: Isocitrate + NADP+ <=> 2-Oxoglutarate + CO2 + NADPH + H+ (R00267, EC 1.1.1.42). Catalysed by isocitrate dehydrogenase: citC.

Ornithine biosynthesis, glutamate => ornithine (module M00028, complete in this genome):
Step 1: L-Glutamate => N-Acetyl-L-glutamate. Acetyl-CoA + L-Glutamate <=> CoA + N-Acetyl-L-glutamate (R00259, EC 2.3.1.1). Catalysed by glutamate N-acetyltransferase / amino-acid N-acetyltransferase: argJ (LMOSLCC2372_1655).
Step 2: N-Acetyl-L-glutamate => N-Acetyl-L-glutamate 5-phosphate. ATP + N-Acetyl-L-glutamate <=> ADP + N-Acetyl-L-glutamate 5-phosphate (R02649, EC 2.7.2.8). Catalysed by acetylglutamate kinase: argB (LMOSLCC2372_1654).
Step 3: N-Acetyl-L-glutamate 5-phosphate => N-Acetyl-L-glutamate 5-semialdehyde. N-Acetyl-L-glutamate 5-semialdehyde + Orthophosphate + NADP+ <=> N-Acetyl-L-glutamate 5-phosphate + NADPH + H+ (R03443, EC 1.2.1.38). Catalysed by N-acetyl-gamma-glutamyl-phosphate reductase: argC (LMOSLCC2372_1656).
Step 4: N-Acetyl-L-glutamate 5-semialdehyde => N-Acetylornithine. N-Acetylornithine + 2-Oxoglutarate <=> N-Acetyl-L-glutamate 5-semialdehyde + L-Glutamate (R02283, EC 2.6.1.11). Catalysed by acetylornithine/N-succinyldiaminopimelate aminotransferase: argD (LMOSLCC2372_1653).
Step 5: N-Acetylornithine => L-Ornithine. N-Acetylornithine + L-Glutamate <=> L-Ornithine + N-Acetyl-L-glutamate (R02282, EC 2.3.1.35). Catalysed by glutamate N-acetyltransferase / amino-acid N-acetyltransferase: argJ.

Leucine biosynthesis, 2-oxoisovalerate => 2-oxoisocaproate (module M00432, complete in this genome):
Step 1: 3-Methyl-2-oxobutanoic acid + Acetyl-CoA => alpha-Isopropylmalate. alpha-Isopropylmalate + CoA <=> Acetyl-CoA + 3-Methyl-2-oxobutanoic acid + H2O (R01213, EC 2.3.3.13). Catalysed by 2-isopropylmalate synthase: leuA (LMOSLCC2372_2053).
Step 2: alpha-Isopropylmalate => (2R,3S)-3-Isopropylmalate. alpha-Isopropylmalate <=> 2-Isopropylmaleate + H2O (R03968, EC 4.2.1.33). Catalysed by 3-isopropylmalate/(R)-2-methylmalate dehydratase large subunit: leuC (LMOSLCC2372_2055); 3-isopropylmalate/(R)-2-methylmalate dehydratase small subunit: leuD (LMOSLCC2372_2056). Then: (2R,3S)-3-Isopropylmalate <=> 2-Isopropylmaleate + H2O (R04001, EC 4.2.1.33). Catalysed by 3-isopropylmalate/(R)-2-methylmalate dehydratase large subunit: leuC; 3-isopropylmalate/(R)-2-methylmalate dehydratase small subunit: leuD.
Step 3: (2R,3S)-3-Isopropylmalate => 4-Methyl-2-oxopentanoate. (2R,3S)-3-Isopropylmalate + NAD+ <=> (2S)-2-Isopropyl-3-oxosuccinate + NADH + H+ (R04426, EC 1.1.1.85). Catalysed by 3-isopropylmalate dehydrogenase: leuB (LMOSLCC2372_2054). Then: 4-Methyl-2-oxopentanoate + CO2 <=> (2S)-2-Isopropyl-3-oxosuccinate (R01652). Non-enzymatic.

Pyruvate oxidation, pyruvate => acetyl-CoA (module M00307, complete in this genome):
Step 1: Pyruvate + Thiamin diphosphate => 2-(alpha-Hydroxyethyl)thiamine diphosphate. Pyruvate + Thiamin diphosphate <=> 2-(alpha-Hydroxyethyl)thiamine diphosphate + CO2 (R00014, EC 1.2.4.1, 2.2.1.6). Catalysed by pyruvate dehydrogenase E1 component subunit alpha: pdhA (LMOSLCC2372_1066); pyruvate dehydrogenase E1 component subunit beta: pdhB (LMOSLCC2372_1067); acetolactate synthase I/II/III large subunit: ilvB, alsS; acetolactate synthase I/III small subunit: ilvN.
Step 2: 2-(alpha-Hydroxyethyl)thiamine diphosphate + Enzyme N6-(lipoyl)lysine <=> [Dihydrolipoyllysine-residue acetyltransferase] S-acetyldihydrolipoyllysine + Thiamin diphosphate (R03270, EC 1.2.4.1). Catalysed by pyruvate dehydrogenase E1 component subunit alpha: pdhA; pyruvate dehydrogenase E1 component subunit beta: pdhB.
Step 3: [Dihydrolipoyllysine-residue acetyltransferase] S-acetyldihydrolipoyllysine => Acetyl-CoA + Enzyme N6-(dihydrolipoyl)lysine. Acetyl-CoA + Enzyme N6-(dihydrolipoyl)lysine <=> CoA + [Dihydrolipoyllysine-residue acetyltransferase] S-acetyldihydrolipoyllysine (R02569, EC 2.3.1.12). Catalysed by pyruvate dehydrogenase E2 component (dihydrolipoyllysine-residue acetyltransferase): pdhC (LMOSLCC2372_1068).
- Alternative to steps 1-3: Pyruvate => Acetyl-CoA. Pyruvate + CoA + NAD+ <=> Acetyl-CoA + CO2 + NADH + H+ (R00209, EC 1.2.1.104). Catalysed by pyruvate dehydrogenase E1 component subunit alpha: pdhA; pyruvate dehydrogenase E1 component subunit beta: pdhB; dihydrolipoyl dehydrogenase: pdhD (LMOSLCC2372_1069), LMOSLCC2372_1432; pyruvate dehydrogenase E2 component (dihydrolipoyllysine-residue acetyltransferase): pdhC. Alternatively: 2 Reduced ferredoxin + Acetyl-CoA + CO2 + 2 H+ <=> 2 Oxidized ferredoxin + Pyruvate + CoA (R01196, EC 1.2.7.1). Catalysed by pyruvate-ferredoxin/flavodoxin oxidoreductase: LMOSLCC2372_0839. Alternatively: Pyruvate + CoA + Oxidized flavodoxin <=> Acetyl-CoA + CO2 + Reduced flavodoxin (R10866, EC 1.2.8.1). Catalysed by pyruvate-ferredoxin/flavodoxin oxidoreductase: LMOSLCC2372_0839.
Step 4: Enzyme N6-(dihydrolipoyl)lysine => Enzyme N6-(lipoyl)lysine. Enzyme N6-(dihydrolipoyl)lysine + NAD+ <=> Enzyme N6-(lipoyl)lysine + NADH + H+ (R07618, EC 1.8.1.4). Catalysed by dihydrolipoyl dehydrogenase: pdhD, LMOSLCC2372_1432.

Isoleucine biosynthesis, pyruvate => 2-oxobutanoate (module M00535, partly present):
Step 1: Pyruvate => (R)-2-Methylmalate. Reaction R07399. No gene is listed for this step.
Step 2: (R)-2-Methylmalate => 2-Methylmaleate. (R)-2-Methylmalate <=> 2-Methylmaleate + H2O (R03896, EC 4.2.1.35). Catalysed by 3-isopropylmalate/(R)-2-methylmalate dehydratase large subunit: leuC; 3-isopropylmalate/(R)-2-methylmalate dehydratase small subunit: leuD.
Step 3: 2-Methylmaleate => D-erythro-3-Methylmalate. 2-Methylmaleate + H2O <=> D-erythro-3-Methylmalate (R03898, EC 4.2.1.35). Catalysed by 3-isopropylmalate/(R)-2-methylmalate dehydratase large subunit: leuC; 3-isopropylmalate/(R)-2-methylmalate dehydratase small subunit: leuD.
Step 4: D-erythro-3-Methylmalate => 2-Oxobutanoate. 2-Oxobutanoate + CO2 + NADH + H+ <=> D-erythro-3-Methylmalate + NAD+ (R00994, EC 1.1.1.85). Catalysed by 3-isopropylmalate dehydrogenase: leuB.

Further reactions:
- L-Aspartate => 4-Phospho-L-aspartate. ATP + L-Aspartate <=> ADP + 4-Phospho-L-aspartate (R00480, EC 2.7.2.4). Catalysed by aspartate kinase: LMOSLCC2372_1231, dapG (LMOSLCC2372_1497), LMOSLCC2372_2437.
- 4-Phospho-L-aspartate => L-Aspartate 4-semialdehyde. L-Aspartate 4-semialdehyde + Orthophosphate + NADP+ <=> 4-Phospho-L-aspartate + NADPH + H+ (R02291, EC 1.2.1.11). Catalysed by aspartate-semialdehyde dehydrogenase: asd (LMOSLCC2372_1498).
- Links 2-Oxoglutarate + L-Phenylalanine and L-Glutamate + Phenylpyruvate. L-Phenylalanine + 2-Oxoglutarate <=> Phenylpyruvate + L-Glutamate (R00694, EC 2.6.1.1). Catalysed by aspartate aminotransferase: aspB-1 (LMOSLCC2372_1963).
- Links 2-Oxoglutarate + L-Tyrosine and L-Glutamate + 3-(4-Hydroxyphenyl)pyruvate. L-Tyrosine + 2-Oxoglutarate <=> 3-(4-Hydroxyphenyl)pyruvate + L-Glutamate (R00734, EC 2.6.1.1). Catalysed by aspartate aminotransferase: aspB-1.
- 2-Oxoglutarate => Succinyl-CoA. 2-Oxoglutarate + CoA + NAD+ <=> Succinyl-CoA + CO2 + NADH + H+ (R08549, EC 1.2.1.105). Catalysed by dihydrolipoyl dehydrogenase: pdhD, LMOSLCC2372_1432.
- 2-Oxoadipate => Glutaryl-CoA. 2-Oxoadipate + CoA + NAD+ <=> Glutaryl-CoA + CO2 + NADH + H+ (R01933, EC 1.2.1.-). Catalysed by dihydrolipoyl dehydrogenase: pdhD, LMOSLCC2372_1432.
- (S)-2-Acetolactate => (R)-Acetoin. (S)-2-Acetolactate <=> (R)-Acetoin + CO2 (R02948, EC 4.1.1.5). Catalysed by acetolactate decarboxylase: LMOSLCC2372_2058.
- 3-Methyl-2-oxobutanoic acid => 2-Methylpropanoyl-CoA. 3-Methyl-2-oxobutanoic acid + CoA + NAD+ <=> 2-Methylpropanoyl-CoA + CO2 + NADH + H+ (R01210, EC 1.2.1.25). Catalysed by 2-oxoisovalerate dehydrogenase E1 component subunit alpha: bfmBAA (LMOSLCC2372_1433); 2-oxoisovalerate dehydrogenase E1 component subunit beta: bfmBAB (LMOSLCC2372_1434); dihydrolipoyl dehydrogenase: pdhD, LMOSLCC2372_1432; 2-oxoisovalerate dehydrogenase E2 component (dihydrolipoyl transacylase): bfmBB (LMOSLCC2372_1435).
- 2-Oxobutanoate <=> (S)-2-Aminobutanoate. (S)-2-Aminobutanoate + 2-Oxoglutarate <=> 2-Oxobutanoate + L-Glutamate (R10991, EC 2.6.1.42). Catalysed by branched-chain amino acid aminotransferase: ilvE.
- (S)-3-Methyl-2-oxopentanoic acid => (S)-2-Methylbutanoyl-CoA. (S)-3-Methyl-2-oxopentanoic acid + CoA + NAD+ <=> (S)-2-Methylbutanoyl-CoA + CO2 + NADH + H+ (R03171, EC 1.2.1.25). Catalysed by 2-oxoisovalerate dehydrogenase E1 component subunit alpha: bfmBAA; 2-oxoisovalerate dehydrogenase E1 component subunit beta: bfmBAB; dihydrolipoyl dehydrogenase: pdhD, LMOSLCC2372_1432; 2-oxoisovalerate dehydrogenase E2 component (dihydrolipoyl transacylase): bfmBB.
- Oxaloacetate <=> L-Aspartate. L-Aspartate + 2-Oxoglutarate <=> Oxaloacetate + L-Glutamate (R00355, EC 2.6.1.1). Catalysed by aspartate aminotransferase: aspB-1.
- alpha-Isopropylmalate => (2R,3S)-3-Isopropylmalate. (2R,3S)-3-Isopropylmalate <=> alpha-Isopropylmalate (R10170, EC 4.2.1.33). Catalysed by 3-isopropylmalate/(R)-2-methylmalate dehydratase large subunit: leuC; 3-isopropylmalate/(R)-2-methylmalate dehydratase small subunit: leuD.
- (2R,3S)-3-Isopropylmalate => 4-Methyl-2-oxopentanoate. (2R,3S)-3-Isopropylmalate + NAD+ <=> 4-Methyl-2-oxopentanoate + CO2 + NADH + H+ (R10052, EC 1.1.1.85). Catalysed by 3-isopropylmalate dehydrogenase: leuB.
- 4-Methyl-2-oxopentanoate <=> L-Leucine. L-Leucine + 2-Oxoglutarate <=> 4-Methyl-2-oxopentanoate + L-Glutamate (R01090, EC 2.6.1.42). Catalysed by branched-chain amino acid aminotransferase: ilvE.
- 4-Methyl-2-oxopentanoate => 3-Methylbutanoyl-CoA. 4-Methyl-2-oxopentanoate + CoA + NAD+ <=> 3-Methylbutanoyl-CoA + CO2 + NADH + H+ (R01651, EC 1.2.1.25). Catalysed by 2-oxoisovalerate dehydrogenase E1 component subunit alpha: bfmBAA; 2-oxoisovalerate dehydrogenase E1 component subunit beta: bfmBAB; dihydrolipoyl dehydrogenase: pdhD, LMOSLCC2372_1432; 2-oxoisovalerate dehydrogenase E2 component (dihydrolipoyl transacylase): bfmBB.
- 2-(2'-Methylthio)ethylmalic acid <=> 3-(2'-Methylthio)ethylmalic acid (R08620, EC 4.2.1.170). Catalysed by 3-isopropylmalate/(R)-2-methylmalate dehydratase large subunit: leuC.
- Links 2-Oxo-5-methylthiopentanoic acid and Homomethionine. 2-Oxo-5-methylthiopentanoic acid + L-Amino acid <=> Homomethionine + 2-Oxo acid (R08622, EC 2.6.1.-). Catalysed by branched-chain amino acid aminotransferase: ilvE.
- 2-(3'-Methylthio)propylmalic acid <=> 3-(3'-Methylthio)propylmalic acid (R08624, EC 4.2.1.170). Catalysed by 3-isopropylmalate/(R)-2-methylmalate dehydratase large subunit: leuC.
- Links 2-Oxo-6-methylthiohexanoic acid and Dihomomethionine. 2-Oxo-6-methylthiohexanoic acid + L-Amino acid <=> Dihomomethionine + 2-Oxo acid (R08626, EC 2.6.1.-). Catalysed by branched-chain amino acid aminotransferase: ilvE.
- 2-(4'-Methylthio)butylmalic acid <=> 3-(4'-Methylthio)butylmalic acid (R08628, EC 4.2.1.170). Catalysed by 3-isopropylmalate/(R)-2-methylmalate dehydratase large subunit: leuC.
- 2-(5'-Methylthio)pentylmalic acid <=> 3-(5'-Methylthio)pentylmalic acid (R08634, EC 4.2.1.170). Catalysed by 3-isopropylmalate/(R)-2-methylmalate dehydratase large subunit: leuC.
- 2-(6'-Methylthio)hexylmalic acid <=> 3-(6'-Methylthio)hexylmalic acid (R08641, EC 4.2.1.170). Catalysed by 3-isopropylmalate/(R)-2-methylmalate dehydratase large subunit: leuC.
- 2-(7'-Methylthio)heptylmalic acid <=> 3-(7'-Methylthio)heptylmalic acid (R08645, EC 4.2.1.170). Catalysed by 3-isopropylmalate/(R)-2-methylmalate dehydratase large subunit: leuC.

Modules complete in this genome:
- Valine/isoleucine biosynthesis, pyruvate => valine / 2-oxobutanoate => isoleucine (M00019)
- Ornithine biosynthesis, glutamate => ornithine (M00028)
- Citrate cycle, first carbon oxidation, oxaloacetate => 2-oxoglutarate (M00010)
- Leucine biosynthesis, 2-oxoisovalerate => 2-oxoisocaproate (M00432)
- Pyruvate oxidation, pyruvate => acetyl-CoA (M00307)

Related pathways:
- Citrate cycle (TCA cycle); Arginine biosynthesis; Alanine, aspartate and glutamate metabolism; Glycine, serine and threonine metabolism; Cysteine and methionine metabolism; Valine, leucine and isoleucine biosynthesis; Lysine biosynthesis; Lysine degradation; Pyruvate metabolism; Propanoate metabolism; Methane metabolism
